SRR9205544.asm1 (Gibbons-Lab/2021_microbiome_course_data): Pyrimidine catabolism
Organism: an organism or community that the file does not name
3 reactions and 3 genes.
The model file names no subsystems; reactions are grouped by the subsystem or pathway that their identifiers have in BiGG, VMH, KEGG or MetaCyc, so a group may be only a fragment of its pathway.

reaction | equation | compartment | EC | gene rule | PMID
DHPM2: Dihydropyrimidinase (dihydrothymine) | 5,6-Dihydrothymine + H2O -> 3-Ureidoisobutyrate + H+ | cytosol | 3.5.2.2 | k141_99_79 | -
DURAD: Dihydrouracil dehydrogenase (NADP) | 5,6-dihydrouracil + NADP+ <-> H+ + NADPH + Uracil | cytosol | 1.3.1.2 | k141_35_76 or (k141_35_76 and k141_91_53) | -
DURAD2: Dihydrothymin dehydrogenase (NADP) | 5,6-Dihydrothymine + NADP+ <-> H+ + NADPH + Thymine | cytosol | 1.3.1.2 | k141_35_76 or (k141_35_76 and k141_91_53) | -

Genes: k141_99_79, k141_35_76, k141_91_53